One subsystem of myb71 (jotech/gapseq), a genome-scale metabolic model of an organism or community that the file does not name: 33 reactions and 25 genes.

1. Succinyl-CoA:acetyl-CoA C-acyltransferase, EC 2.3.1.16, 2.3.1.9
   CoA + 3-Oxoadipyl-CoA -> Acetyl-CoA + Succinyl-CoA  (cytosol)
   Genes: MYb71_1_2294 or MYb71_2_1084 or MYb71_2_1229 or MYb71_2_1631 or MYb71_2_2096 or MYb71_2_814

2. Acetyl-CoA:acetyl-CoA C-acetyltransferase, EC 2.3.1.16, 2.3.1.9
   2 Acetyl-CoA <-> CoA + Acetoacetyl-CoA  (cytosol)
   Genes: MYb71_1_2294 or MYb71_2_1084 or MYb71_2_1229 or MYb71_2_1631 or MYb71_2_2096 or MYb71_2_814

3. (R)-3-Hydroxybutanoyl-CoA:NADP+ oxidoreductase, EC 1.1.1.36
   H+ + NADPH + Acetoacetyl-CoA -> NADP + (R)-3-Hydroxybutanoyl-CoA  (cytosol)
   Genes: MYb71_1_1417 or MYb71_1_1964 or MYb71_1_199 or MYb71_1_507 or MYb71_1_872 or MYb71_2_1230 or MYb71_2_1234 or MYb71_2_1408 or MYb71_2_1630 or MYb71_2_1886 or MYb71_2_2086 or MYb71_2_815 or MYb71_2_86

4. (3R)-3-Hydroxybutanoyl-CoA hydro-lyase, EC 4.2.1.55
   (R)-3-Hydroxybutanoyl-CoA <-> H2O + Crotonyl-CoA  (cytosol)
   Genes: MYb71_1_2749

5. (S)-3-Hydroxybutanoyl-CoA hydro-lyase, EC 4.2.1.55
   (S)-3-Hydroxybutyryl-CoA <-> H2O + Crotonyl-CoA  (cytosol)
   Genes: MYb71_1_2749

6. rxn03874, EC 4.2.1.55
   H2O + H+ + Crotonyl-CoA <-> 3-Hydroxybutanoyl-CoA  (cytosol)
   Genes: MYb71_1_2749

7. 3-Hydroxybutyryl-CoA-hydratase, EC 4.2.1.55
   H2O + H+ + Crotonyl-CoA <-> 3-Hydroxybutyryl-CoA  (cytosol)
   Genes: MYb71_1_2580 or MYb71_1_2749 or MYb71_1_850 or MYb71_1_937

8. (S)-3-Hydroxybutanoyl-CoA:NADP+ oxidoreductase, EC 1.1.1.157
   2 H+ + NADPH + Acetoacetyl-CoA -> NADP + 3-Hydroxybutanoyl-CoA  (cytosol)
   Genes: MYb71_1_1417 or MYb71_1_1964 or MYb71_1_199 or MYb71_1_2416 or MYb71_1_507 or MYb71_1_872 or MYb71_1_938 or MYb71_2_1230 or MYb71_2_1234 or MYb71_2_1408 or MYb71_2_1630 or MYb71_2_1886 or MYb71_2_2086 or MYb71_2_815 or MYb71_2_86

9. 3_Hydroxybutyryl_CoA_reductase, EC 1.1.1.36
   NAD + M_3_Hydroxybutyryl_CoA <-> 2 H+ + NADH + Acetoacetyl-CoA  (cytosol)
   Genes: MYb71_1_1417 or MYb71_1_1964 or MYb71_1_199 or MYb71_1_507 or MYb71_1_872 or MYb71_2_1230 or MYb71_2_1234 or MYb71_2_1408 or MYb71_2_1630 or MYb71_2_1886 or MYb71_2_2086 or MYb71_2_815 or MYb71_2_86

10. acetyl-CoA:propanoyl-CoA 2-C-acetyltransferase, EC 2.3.1.16, 2.3.1.9
   Acetyl-CoA + Propionyl-CoA <-> CoA + 2-Methylacetoacetyl-CoA  (cytosol)
   Genes: MYb71_1_2294 or MYb71_2_1084 or MYb71_2_1229 or MYb71_2_1631 or MYb71_2_2096 or MYb71_2_814

11. butanoyl-CoA:acetyl-CoA C-butanoyltransferase, EC 2.3.1.16, 2.3.1.9
   Acetyl-CoA + Butyryl-CoA <-> CoA + 3-Oxohexanoyl-CoA  (cytosol)
   Genes: MYb71_1_2294 or MYb71_2_1084 or MYb71_2_1229 or MYb71_2_1631 or MYb71_2_2096 or MYb71_2_814

12. (3R)-3-Hydroxyacyl-CoA:NADP+ oxidoreductase, EC 1.1.1.36
   H+ + NADPH + 3-Oxohexanoyl-CoA <-> NADP + (R)-Hydroxyhexanoyl-CoA  (cytosol)
   Genes: MYb71_1_1417 or MYb71_1_1964 or MYb71_1_199 or MYb71_1_507 or MYb71_1_872 or MYb71_2_1230 or MYb71_2_1234 or MYb71_2_1408 or MYb71_2_1630 or MYb71_2_1886 or MYb71_2_2086 or MYb71_2_815 or MYb71_2_86

13. Octanoyl-CoA:acetyl-CoA C-acyltransferase, EC 2.3.1.16, 2.3.1.9
   Acetyl-CoA + Octanoyl-CoA <-> CoA + 3-Oxodecanoyl-CoA  (cytosol)
   Genes: MYb71_1_2294 or MYb71_2_1084 or MYb71_2_1229 or MYb71_2_1631 or MYb71_2_2096 or MYb71_2_814

14. (3R)-3-Hydroxyacyl-CoA:NADP+ oxidoreductase, EC 1.1.1.36
   H+ + NADPH + 3-Oxodecanoyl-CoA <-> NADP + (R)-Hydroxydecanoyl-CoA  (cytosol)
   Genes: MYb71_1_1417 or MYb71_1_1964 or MYb71_1_199 or MYb71_1_507 or MYb71_1_872 or MYb71_2_1230 or MYb71_2_1234 or MYb71_2_1408 or MYb71_2_1630 or MYb71_2_1886 or MYb71_2_2086 or MYb71_2_815 or MYb71_2_86

15. myristoyl-CoA:acetylCoA C-myristoyltransferase, EC 2.3.1.16, 2.3.1.9
   Acetyl-CoA + Myristoyl-CoA <-> CoA + 3-Oxopalmitoyl-CoA  (cytosol)
   Genes: MYb71_1_2294 or MYb71_2_1084 or MYb71_2_1229 or MYb71_2_1631 or MYb71_2_2096 or MYb71_2_814

16. Decanoyl-CoA:acetyl-CoA C-acyltransferase, EC 2.3.1.16, 2.3.1.9
   Acetyl-CoA + Decanoyl-CoA <-> CoA + 3-Oxododecanoyl-CoA  (cytosol)
   Genes: MYb71_1_2294 or MYb71_2_1084 or MYb71_2_1229 or MYb71_2_1631 or MYb71_2_2096 or MYb71_2_814

17. (R)-Hydroxyacyl-CoA:NADP oxidoreductase, EC 1.1.1.36
   H+ + NADPH + 3-Oxododecanoyl-CoA <-> NADP + (R)-3-Hydroxydodecanoyl-CoA  (cytosol)
   Genes: MYb71_1_1417 or MYb71_1_1964 or MYb71_1_199 or MYb71_1_507 or MYb71_1_872 or MYb71_2_1230 or MYb71_2_1234 or MYb71_2_1408 or MYb71_2_1630 or MYb71_2_1886 or MYb71_2_2086 or MYb71_2_815 or MYb71_2_86

18. Hexanoyl-CoA:acetyl-CoA C-acyltransferase, EC 2.3.1.16, 2.3.1.9
   Acetyl-CoA + Hexanoyl-CoA <-> CoA + 3-Oxooctanoyl-CoA  (cytosol)
   Genes: MYb71_1_2294 or MYb71_2_1084 or MYb71_2_1229 or MYb71_2_1631 or MYb71_2_2096 or MYb71_2_814

19. (3R)-3-Hydroxyacyl-CoA:NADP+ oxidoreductase, EC 1.1.1.36
   H+ + NADPH + 3-Oxooctanoyl-CoA <-> NADP + (R)-Hydroxyoctanoyl-CoA  (cytosol)
   Genes: MYb71_1_1417 or MYb71_1_1964 or MYb71_1_199 or MYb71_1_507 or MYb71_1_872 or MYb71_2_1230 or MYb71_2_1234 or MYb71_2_1408 or MYb71_2_1630 or MYb71_2_1886 or MYb71_2_2086 or MYb71_2_815 or MYb71_2_86

20. rxn03796, EC 2.3.1.16, 2.3.1.9
   CoA + Benzoyl acetyl-CoA <-> H+ + Acetyl-CoA + Benzoyl-CoA  (cytosol)
   Genes: MYb71_1_2294 or MYb71_2_1084 or MYb71_2_1229 or MYb71_2_1631 or MYb71_2_2096 or MYb71_2_814

21. Acyl-CoA:acetyl-CoA C-acyltransferase, EC 2.3.1.16, 2.3.1.9
   Acetyl-CoA + Acyl-CoA <-> CoA + 3-Oxoacyl-CoA  (cytosol)
   Genes: MYb71_1_2294 or MYb71_2_1084 or MYb71_2_1229 or MYb71_2_1631 or MYb71_2_2096 or MYb71_2_814

22. (3R)-3-Hydroxyacyl-CoA:NADP+ oxidoreductase, EC 1.1.1.36
   NADP + (R)-3-Hydroxyacyl-CoA <-> H+ + NADPH + 3-Oxoacyl-CoA  (cytosol)
   Genes: MYb71_1_1417 or MYb71_1_1964 or MYb71_1_199 or MYb71_1_872 or MYb71_2_1230 or MYb71_2_1408 or MYb71_2_1630 or MYb71_2_1886 or MYb71_2_815 or MYb71_2_86

23. Lauroyl-CoA:acetyl-CoA C-acyltransferase, EC 2.3.1.16, 2.3.1.9
   Acetyl-CoA + Lauroyl-CoA <-> CoA + 3-Oxotetradecanoyl-CoA  (cytosol)
   Genes: MYb71_1_2294 or MYb71_2_1084 or MYb71_2_1229 or MYb71_2_1631 or MYb71_2_2096 or MYb71_2_814

24. (3R)-3-Hydroxyacyl-CoA:NADP+ oxidoreductase, EC 1.1.1.36
   H+ + NADPH + 3-Oxotetradecanoyl-CoA <-> NADP + (R)-3-hydroxytetradecanoyl-coa  (cytosol)
   Genes: MYb71_1_1417 or MYb71_1_1964 or MYb71_1_199 or MYb71_1_507 or MYb71_1_872 or MYb71_2_1230 or MYb71_2_1234 or MYb71_2_1408 or MYb71_2_1630 or MYb71_2_1886 or MYb71_2_2086 or MYb71_2_815 or MYb71_2_86

25. rxn07681, EC 2.3.1.16, 2.3.1.9
   Acetyl-CoA + OPC6-CoA <-> CoA + 3-Oxo-OPC8-CoA  (cytosol)
   Genes: MYb71_1_2294 or MYb71_2_1084 or MYb71_2_1229 or MYb71_2_1631 or MYb71_2_2096 or MYb71_2_814

26. rxn07685, EC 2.3.1.16, 2.3.1.9
   Acetyl-CoA + OPC4-CoA <-> CoA + 3-Oxo-OPC6-CoA  (cytosol)
   Genes: MYb71_1_2294 or MYb71_2_1084 or MYb71_2_1229 or MYb71_2_1631 or MYb71_2_2096 or MYb71_2_814

27. rxn07689, EC 2.3.1.16, 2.3.1.9
   Acetyl-CoA + (+)-7-Isojasmonic acid CoA <-> CoA + 3-Oxo-OPC4-CoA  (cytosol)
   Genes: MYb71_1_2294 or MYb71_2_1084 or MYb71_2_1229 or MYb71_2_1631 or MYb71_2_2096 or MYb71_2_814

28. rxn07727, EC 2.3.1.16, 2.3.1.9
   Acetyl-CoA + (4Z,7Z,10Z,13Z,16Z,19Z)-Docosahexaenoyl-CoA <-> CoA + (6Z,9Z,12Z,15Z,18Z,21Z)-3-Oxotetracosahexa-6,9,12,15,18,21-enoyl-CoA  (cytosol)
   Genes: MYb71_1_2294 or MYb71_2_1084 or MYb71_2_1229 or MYb71_2_1631 or MYb71_2_2096 or MYb71_2_814

29. rxn07743, EC 2.3.1.16, 2.3.1.9
   Acetyl-CoA + (4Z,7Z,10Z,13Z,16Z)-Docosapentaenoyl-CoA <-> CoA + (6Z,9Z,12Z,15Z,18Z)-3-Oxotetracosapenta-6,9,12,15,18-enoyl-CoA  (cytosol)
   Genes: MYb71_1_2294 or MYb71_2_1084 or MYb71_2_1229 or MYb71_2_1631 or MYb71_2_2096 or MYb71_2_814

30. 7-methyl-3-oxo-6-octenoyl-CoA:acetyl-CoA C-acyltransferase, EC 2.3.1.16, 2.3.1.9
   CoA + 7-Methyl-3-oxo-6-octenoyl-CoA <-> Acetyl-CoA + 5-Methylhex-4-enoyl-CoA  (cytosol)
   Genes: MYb71_1_2294 or MYb71_2_1084 or MYb71_2_1229 or MYb71_2_1631 or MYb71_2_2096 or MYb71_2_814

31. 3-methylcrotonyl-CoA:acetyl-CoA C-acyltransferase, EC 2.3.1.16, 2.3.1.9
   CoA + 5-Methyl-3-oxo-4-hexenoyl-CoA <-> H+ + Acetyl-CoA + Dimethylacryloyl-CoA  (cytosol)
   Genes: MYb71_1_2294 or MYb71_2_1084 or MYb71_2_1229 or MYb71_2_1631 or MYb71_2_2096 or MYb71_2_814

32. acetyl-CoA C-acyltransferase, putative / 3-ketoacyl-CoA thiolase, putative, EC 2.3.1.16, 2.3.1.9
   CoA + 3alpha,7alpha-Dihydroxy-5beta-24-oxocholestanoyl-CoA -> Propionyl-CoA + Chenodeoxyglycocholoyl-CoA  (cytosol)
   Genes: MYb71_1_2294 or MYb71_2_1084 or MYb71_2_1229 or MYb71_2_1631 or MYb71_2_2096 or MYb71_2_814

33. 3-ketoacyl-CoA thiolase, EC 2.3.1.16, 2.3.1.9
   CoA + 3-Oxostearoyl-CoA -> H+ + Acetyl-CoA + Palmitoyl-CoA  (cytosol)
   Genes: MYb71_1_2294 or MYb71_2_1084 or MYb71_2_1229 or MYb71_2_1631 or MYb71_2_2096 or MYb71_2_814

Subsystem: PWY-8425